AGORA2 Streptococcus sanguinis SK405: Pyrimidine synthesis
Organism: Streptococcus sanguinis SK405
22 reactions and 17 genes.

1. Carbamoyl-Phosphate Synthase (Glutamine-Hydrolysing) (CBPS), EC 6.3.5.5
   2 ATP + L-glutamine + H2O + Bicarbonate -> 2 ADP + Carbamoyl phosphate + L-glutamate + 2 H+ + phosphate  (cytosol)
   Genes: 888817.3.455_4.peg or 888817.3.456_1.peg
   Rhea 18636; KEGG R00575; MetaNetX MNXR96485

2. aspartate carbamoyltransferase (ASPCT), EC 2.1.3.2
   L-aspartate + Carbamoyl phosphate -> N-Carbamoyl-L-aspartate + H+ + phosphate  (cytosol)
   Genes: 888817.3.454_5.peg
   Rhea 20016; KEGG R01397; MetaNetX MNXR96080

3. Dihydroorotase (DHORTS), EC 3.5.2.3
   (S)-dihydroorotate + H2O <-> N-Carbamoyl-L-aspartate + H+  (cytosol)
   Genes: 888817.3.542_6.peg
   Rhea 24299; KEGG R01993; MetaNetX MNXR97428

4. CTP Synthase (Glutamine) (CTPS2), EC 6.3.4.2
   ATP + L-glutamine + H2O + UTP -> ADP + CTP + L-glutamate + 2 H+ + phosphate  (cytosol)
   Genes: 888817.3.1348_19.peg
   Rhea 26429; KEGG R00573; MetaNetX MNXR96945

5. Fumarate dependent DHORD (DHORDfum), EC 1.3.98.1
   (S)-dihydroorotate + Fumarate -> Orotate + Succinate  (cytosol)
   Genes: 888817.3.1859_9.peg

6. Orotidine-5-phosphate pyrophosphate phosphoribosyltransferase (OROTPT), EC 2.4.2.10
   Orotate + 5-Phospho-alpha-D-ribose 1-diphosphate -> Orotidine 5-phosphate + Diphosphate  (cytosol)
   Genes: 888817.3.537_13.peg
   MetaNetX MNXR69599

7. Orotidine-5-Phosphate Decarboxylase (OMPDC), EC 4.1.1.23
   H+ + Orotidine 5-phosphate -> CO2 + UMP  (cytosol)
   Genes: 888817.3.536_14.peg
   Rhea 11599; KEGG R00965; MetaNetX MNXR102190

8. Uridine Kinase (ATP:Uridine) (URIK1), EC 2.7.1.213, 2.7.1.48
   ATP + Uridine -> ADP + H+ + UMP  (cytosol)
   Genes: HMPREF9390_RS06265 or udk [WP_032909529.1]
   KEGG R00964; MetaNetX MNXR105162

9. cytidine kinase (dCTP:Cytidine) (URIK10), EC 2.7.1.48
   Cytidine + dCTP -> CMP + dCDP + H+  (cytosol)
   Genes: HMPREF9390_RS06265
   MetaNetX MNXR73903

10. cytidine kinase (dUTP:Cytidine) (URIK11), EC 2.7.1.48
   Cytidine + dUTP -> CMP + dUDP + H+  (cytosol)
   Genes: HMPREF9390_RS06265
   MetaNetX MNXR73904

11. cytidine kinase (dATP:Cytidine) (URIK12), EC 2.7.1.48
   Cytidine + dATP -> CMP + dADP + H+  (cytosol)
   Genes: HMPREF9390_RS06265
   MetaNetX MNXR59265

12. cytidine kinase (dGTP:Cytidine) (URIK13), EC 2.7.1.48
   Cytidine + dGTP -> CMP + dGDP + H+  (cytosol)
   Genes: HMPREF9390_RS06265
   MetaNetX MNXR73843

13. cytidine kinase (dTTP:Cytidine) (URIK14), EC 2.7.1.48
   Cytidine + dTTP -> CMP + dTDP + H+  (cytosol)
   Genes: HMPREF9390_RS06265
   MetaNetX MNXR73844

14. uridine kinase (GTP:Uridine) (URIK2), EC 2.7.1.48
   GTP + Uridine -> GDP + H+ + UMP  (cytosol)
   Genes: HMPREF9390_RS06265 or udk [WP_032909529.1]
   KEGG R00968; MetaNetX MNXR105163

15. uridine kinase (ITP:Uridine) (URIK3), EC 2.7.1.48
   ITP(3-) + Uridine -> H+ + IDP(3-) + UMP  (cytosol)
   Genes: HMPREF9390_RS06265 or udk [WP_032909529.1]
   KEGG R00970; MetaNetX MNXR105164

16. uridine kinase (UTP:Uridine) (URIK4), EC 2.7.1.48
   Uridine + UTP -> H+ + UDP + UMP  (cytosol)
   Genes: HMPREF9390_RS06265
   MetaNetX MNXR73712

17. uridine kinase (dCTP:Uridine) (URIK5), EC 2.7.1.48
   dCTP + Uridine -> dCDP + H+ + UMP  (cytosol)
   Genes: HMPREF9390_RS06265
   MetaNetX MNXR73895

18. uridine kinase (dUTP:Uridine) (URIK6), EC 2.7.1.48
   dUTP + Uridine -> dUDP + H+ + UMP  (cytosol)
   Genes: HMPREF9390_RS06265
   MetaNetX MNXR73896

19. uridine kinase (dATP:Uridine) (URIK7), EC 2.7.1.48
   dATP + Uridine -> dADP + H+ + UMP  (cytosol)
   Genes: HMPREF9390_RS06265
   MetaNetX MNXR59266

20. uridine kinase (dGTP:Uridine) (URIK8), EC 2.7.1.48
   dGTP + Uridine -> dGDP + H+ + UMP  (cytosol)
   Genes: HMPREF9390_RS06265
   MetaNetX MNXR73814

21. uridine kinase (dTTP:Uridine) (URIK9), EC 2.7.1.48
   dTTP + Uridine -> dTDP + H+ + UMP  (cytosol)
   Genes: HMPREF9390_RS06265
   MetaNetX MNXR73845

22. yUMP synthetase (YUMPS), EC 4.2.1.70
   alpha-D-Ribose 5-phosphate + uracil <-> H2O + Pseudouridine 5-phosphate  (cytosol)
   Genes: (HMPREF9390_RS06120 and HMPREF9390_RS03535) or (unknown gene and (HMPREF9390_RS03235 or HMPREF9390_RS04800) and (DQM63_RS08490 [WP_002899743.1] or HMPREF9390_RS09965) and unknown gene and HMPREF9390_RS06750 and unknown gene)
   MetaNetX MNXR70083

Genes: 888817.3.454_5.peg, 888817.3.455_4.peg, 888817.3.456_1.peg, 888817.3.1348_19.peg, 888817.3.1859_9.peg, 888817.3.542_6.peg, 888817.3.536_14.peg, 888817.3.537_13.peg, HMPREF9390_RS06265, udk, HMPREF9390_RS06120, HMPREF9390_RS03535, HMPREF9390_RS03235, HMPREF9390_RS04800, DQM63_RS08490, HMPREF9390_RS09965, HMPREF9390_RS06750